AGORA2 Helicobacter pylori R046Wa: Lipopolysaccharide biosynthesis
Organism: Helicobacter pylori R046Wa
31 reactions and 20 genes.
Reactions are grouped by the subsystem they have in other AGORA2 strains.

1. 3-deoxy-D-manno-octulosonic-acid 8-phosphate synthease, reversible (KDOPSr), EC 2.5.1.55
   D-Arabinose 5-phosphate + H2O + Phosphoenolpyruvate ⇌ 3-Deoxy-D-manno-octulosonate 8-phosphate + phosphate  (cytoplasm)
   Genes: OUO_RS09690

2. 3-deoxy-manno-octulosonate-8-phosphatase (KDOPP), EC 3.1.3.45
   H2O + 3-Deoxy-D-manno-octulosonate 8-phosphate → 3-Deoxy-D-manno-2-octulosonate + phosphate  (cytoplasm)
   Genes: OUO_RS09575 or WP_000593671.1

3. 3-deoxy-manno-octulosonate cytidylyltransferase (KDOCT2), EC 2.7.7.38
   CTP + 3-Deoxy-D-manno-2-octulosonate → CMP-3-deoxy-D-manno-octulosonate + Diphosphate  (cytoplasm)
   Genes: OUO_RS03245 or WP_000656891.1 or OUO_RS03170

4. 3-deoxy-D-manno-octulosonic acid transferase (CDOSKT), EC 2.4.99.13
   CMP-3-deoxy-D-manno-octulosonate + KDO-lipid IV(A) ⇌ CMP + H+ + KDO(2)-lipid IV(A)  (cytoplasm)

5. Endotoxin Synthesis (lauroyl transferase) (EDTXS1), EC 2.3.1.-
   Dodecanoyl-ACP (n-C12:0ACP) + KDO(2)-lipid IV(A) → acyl carrier protein + KDO(2)-lipid IV(A) with laurate  (cytoplasm)
   Genes: OUO_RS07105

6. Endotoxin Synthesis (myristoyl transferase) (EDTXS2), EC 2.3.1.-
   KDO(2)-lipid IV(A) with laurate + Myristoyl-ACP (n-C14:0ACP) → acyl carrier protein + KDO(2)-lipid (A)  (cytoplasm)

7. heptosyltransferase I (LPS core synthesis) (HEPT1), EC 2.4.1.-
   ADP-L-glycero-D-manno-heptose + KDO(2)-lipid (A) → ADP + H+ + heptosyl-kdo2-lipidA  (cytoplasm)
   Genes: WP_000684694.1 or OUO_RS07110

8. heptosyltransferase II (LPS core synthesis) (HEPT2), EC 2.4.1.-
   ADP-L-glycero-D-manno-heptose + heptosyl-kdo2-lipidA → ADP + H+ + heptosyl-heptosyl-kdo2-lipidA  (cytoplasm)
   Genes: OUO_RS08100 or OUO_RS07590

9. LPS heptose kinase I (LPS core synthesis) (HEPK1), EC 2.7.1.166
   ATP + heptosyl-heptosyl-kdo2-lipidA → ADP + H+ + phospho-heptosyl-heptosyl-kdo2-lipidA  (cytoplasm)

10. heptosyltransferase III (LPS core synthesis) (HEPT3), EC 2.4.1.-
   ADP-L-glycero-D-manno-heptose + phospho-heptosyl-heptosyl-kdo2-lipidA → ADP + H+ + heptosyl-phospho-heptosyl-heptosyl-kdo2-lipidA  (cytoplasm)

11. LPS heptose kinase II (LPS core synthesis) (HEPK2), EC 2.7.1.167
   ATP + heptosyl-phospho-heptosyl-heptosyl-kdo2-lipidA → ADP + H+ + phospho-heptosyl-phospho-heptosyl-heptosyl-kdo2-lipidA  (cytoplasm)

12. 3-deoxy-D-manno-octulosonic acid transferase III (LPS core biosynthesis) (MOAT3C), EC 2.4.99.12
   CMP-3-deoxy-D-manno-octulosonate + phospho-heptosyl-phospho-heptosyl-heptosyl-kdo2-lipidA → CMP + H+ + kdo-phospho-heptosyl-phospho-heptosyl-heptosyl-kdo2-lipidA  (cytoplasm)

13. rhamnosyltransferase I (LPS core biosynthesis) (RHAT1), EC 2.4.1.-
   dTDP-L-rhamnose + kdo-phospho-heptosyl-phospho-heptosyl-heptosyl-kdo2-lipidA → dTDP + H+ + inner core oligosaccharide lipid A (E coli)  (cytoplasm)

14. glucosyltransferase I (LPS core synthesis) (GLCTR1), EC 2.4.1.-
   inner core oligosaccharide lipid A (E coli) + UDPglucose → glucosyl-inner core oligosaccharide lipid A + H+ + UDP  (cytoplasm)

15. galactosyltransferase I (LPS core synthesis) (GALT1), EC 2.4.1.-
   glucosyl-inner core oligosaccharide lipid A + UDPglucose → galactosyl-glucosyl-inner core oligosaccharide lipid A + H+ + UDP  (cytoplasm)

16. glucosyltransferase II (LPS core synthesis) (GLCTR2), EC 2.4.1.-
   galactosyl-glucosyl-inner core oligosaccharide lipid A + UDPglucose → glucosyl-galactosyl-glucosyl-inner core oligosaccharide lipid A + H+ + UDP  (cytoplasm)

17. glucosyltransferase III (LPS core synthesis) (GLCTR3), EC 2.4.1.-
   glucosyl-galactosyl-glucosyl-inner core oligosaccharide lipid A + UDPglucose → glucosyl-glucosyl-galactosyl-glucosyl-inner core oligosaccharide lipid A + H+ + UDP  (cytoplasm)

18. heptosyltransferase IV (LPS core synthesis) (HEPT4), EC 2.4.1.56
   ADP-L-glycero-D-manno-heptose + glucosyl-glucosyl-galactosyl-glucosyl-inner core oligosaccharide lipid A → ADP + core oligosaccharide lipid A + H+  (cytoplasm)

19. 3-deoxy-D-manno-octulosonic acid transferase (MOAT), EC 2.4.99.12
   CMP-3-deoxy-D-manno-octulosonate + 2,3,23-Tetrakis(beta-hydroxymyristoyl)-D-glucosaminyl-1,6-beta-D-glucosamine 1,4-bisphosphate → CMP + H+ + KDO-lipid IV(A)  (cytoplasm)

20. 3-Deoxy-D-manno-octulosonate synthase (KDOS), EC 4.1.2.23
   D-Arabinose + Pyruvate → 3-Deoxy-D-manno-2-octulosonate  (cytoplasm)

21. sedoheptulose 7-phosphate isomerase (reversible) (S7PIr), EC 5.3.1.-
   Sedoheptulose 7-phosphate ⇌ D-Glycero-D-manno-heptose 7-phosphate  (cytoplasm)

22. D-glycero-D-manno-heptose 7-phosphate kinase (GMHEPK), EC 2.7.1.167, 2.7.7.70
   ATP + D-Glycero-D-manno-heptose 7-phosphate → ADP + D-Glycero-D-manno-heptose 1,7-bisphosphate + H+  (cytoplasm)

23. D-glycero-D-manno-heptose 1,7-bisphosphate phosphatase (GMHEPPA), EC 3.1.3.82, 3.1.3.83
   D-Glycero-D-manno-heptose 1,7-bisphosphate + H2O → D-Glycero-D-manno-heptose 1-phosphate + phosphate  (cytoplasm)
   Genes: OUO_RS04520

24. D-glycero-D-manno-hepose 1-phosphate adenyltransferase (GMHEPAT), EC 2.7.1.167, 2.7.7.70
   ATP + D-Glycero-D-manno-heptose 1-phosphate + H+ → ADP-D-glycero-D-manno-heptose + Diphosphate  (cytoplasm)

25. ADP-D-glycero-D-manno-heptose epimerase (AGMHE), EC 5.1.3.20
   ADP-D-glycero-D-manno-heptose → ADP-L-glycero-D-manno-heptose  (cytoplasm)
   Genes: OUO_RS04525

26. dTDP-4-dehydrorhamnose reductase, reversible (TDPDRRr), EC 1.1.1.133
   dTDP-4-dehydro-6-deoxy-L-mannose(2-) + H+ + NADPH ⇌ dTDP-L-rhamnose + NADP+  (cytoplasm)

27. UDP-3-O-acetylglucosamine deacetylase (UHGADA), EC 3.5.1.108
   H2O + UDP-3-O-(3-hydroxytetradecanoyl)-N-acetylglucosamine → Acetate + UDP-3-O-(3-hydroxytetradecanoyl)-D-glucosamine  (cytoplasm)
   Genes: OUO_RS06565 or WP_000815266.1

28. UDP-3-O-(3-hydroxymyristoyl)glucosamine acyltransferase (U23GAAT), EC 2.3.1.191
   (R)-3-Hydroxytetradecanoyl-[acyl-carrier protein] + UDP-3-O-(3-hydroxytetradecanoyl)-D-glucosamine → acyl carrier protein + H+ + UDP-2,3-bis(3-hydroxytetradecanoyl)glucosamine  (cytoplasm)
   Genes: OUO_RS03075

29. Lipid A disaccaride synthase (LPADSS), EC 2.4.1.182
   2,3-Bis(3-hydroxytetradecanoyl)-beta-D-glucosaminyl 1-phosphate + UDP-2,3-bis(3-hydroxytetradecanoyl)glucosamine → H+ + Lipid A Disaccharide + UDP  (cytoplasm)
   Genes: OUO_RS04485 or WP_001142292.1

30. Tetraacyldisaccharide 4kinase (TDSK), EC 2.7.1.130
   ATP + Lipid A Disaccharide → ADP + H+ + 2,3,23-Tetrakis(beta-hydroxymyristoyl)-D-glucosaminyl-1,6-beta-D-glucosamine 1,4-bisphosphate  (cytoplasm)
   Genes: OUO_RS06865 or WP_001255733.1

31. UDP-sugar hydrolase (USHD), EC 3.6.1.45
   H2O + UDP-2,3-bis(3-hydroxytetradecanoyl)glucosamine → 2 H+ + 2,3-Bis(3-hydroxytetradecanoyl)-beta-D-glucosaminyl 1-phosphate + UMP  (cytoplasm)